One subsystem of Path2Models BMID000000140543, a genome-scale metabolic model of Methanobrevibacter smithii (strain PS / ATCC 35061 / DSM 861): 2 reactions and 2 genes.
The model assigns no subsystems; reactions are grouped by the KEGG pathway of their KEGG reaction, so a group may be only a fragment of its pathway. Arrows are two-way because the pipeline did not curate directions.

reaction | equation | compartment | EC | gene rule | PMID
butanoyl-CoA:acetyl-CoA C-butanoyltransferase | CoA + 3-oxohexanoyl-CoA <=> acetyl-CoA(4-) + butanoyl-CoA | intracellular | 2.3.1.155, 2.3.1.16, 2.3.1.9 | MSM_RS07830 | -
Palmitoyl-CoA hydrolase | H2O + palmitoyl-CoA <=> H(+) + palmitate + CoA | intracellular | 3.1.2.2, 3.1.2.22 | MSM_RS01850 | -

Genes: MSM_RS07830, MSM_RS01850

Subsystem: Fatty acid elongation